Cardiolipin Biosynthesis CL(a-13:0/14:0/22:0/22:0) (SMP0309405)

Organism: Mus musculus
Category: Metabolite Pathway / Metabolic

Summary:
Cardiolipin (CL) is an important component of the inner mitochondrial membrane where it constitutes about 20% of the total lipid composition. It is essential for the optimal function of numerous enzymes that are involved in mitochondrial energy metabolism (Wikipedia). Cardiolipin biosynthesis occurs mainly in the mitochondria, but there also exists an alternative synthesis route for CDP-diacylglycerol that takes place in the endoplasmic reticulum. This second route may supplement this pathway. All membrane-localized enzymes are coloured dark green in the image. First, dihydroxyacetone phosphate (or glycerone phosphate) from glycolysis is used by the cytosolic enzyme glycerol-3-phosphate dehydrogenase [NAD(+)] to synthesize sn-glycerol 3-phosphate. Second, the mitochondrial outer membrane enzyme glycerol-3-phosphate acyltransferase esterifies an acyl-group to the sn-1 position of sn-glycerol 3-phosphate to form 1-acyl-sn-glycerol 3-phosphate (lysophosphatidic acid or LPA). Third, the enzyme 1-acyl-sn-glycerol-3-phosphate acyltransferase converts LPA into phosphatidic acid (PA or 1,2-diacyl-sn-glycerol 3-phosphate) by esterifying an acyl-group to the sn-2 position of the glycerol backbone. PA is then transferred to the inner mitochondrial membrane to continue cardiolipin synthesis. Fourth, magnesium-dependent phosphatidate cytidylyltransferase catalyzes the conversion of PA into CDP-diacylglycerol. Fifth, CDP-diacylglycerol--glycerol-3-phosphate 3-phosphatidyltransferase synthesizes phosphatidylglycerophosphate (PGP). Sixth, phosphatidylglycerophosphatase and protein-tyrosine phosphatase dephosphorylates PGP to form phosphatidylglycerol (PG). Last, cardiolipin synthase catalyzes the synthesis of cardiolipin by transferring a phosphatidyl group from a second CDP-diacylglycerol to PG. It requires a divalent metal cation cofactor.

References:
PMID 3027100, PMID 3755721, PMID 3015943, PMID 1721057, PMID 16682971, PMID 16141072